Galactose metabolism in Bifidobacterium breve ERR2230051
Subsystem of AGORA2 Bifidobacterium breve ERR2230051, a genome-scale metabolic model of Bifidobacterium breve ERR2230051, version 2.01. It holds 7 reactions and 12 genes.

1. b-galactosidase, EC 3.2.1.23
   H2O + Lactose => D-Galactose + D-glucose  (cytosol)
   Genes: ERR2230051.contigs.RAST.CDS.1402 or ERR2230051.contigs.RAST.CDS.78 or ERR2230051.contigs.RAST.CDS.1232 or ERR2230051.contigs.RAST.CDS.552 or ERR2230051.contigs.RAST.CDS.670 or ERR2230051.contigs.RAST.CDS.607 or ERR2230051.contigs.RAST.CDS.1124
   MetaNetX MNXR93705

2. Galactokinase, EC 2.7.1.6
   ATP + D-Galactose => ADP + D-galactopyranose 1-phosphate + H+  (cytosol)
   Genes: ERR2230051.contigs.RAST.CDS.576
   MetaNetX MNXR32659

3. Galactose-1-Phosphate Uridylyltransferase, EC 2.7.7.10, 2.7.7.64
   D-galactopyranose 1-phosphate + H+ + UTP <=> Diphosphate + UDP-D-galactose(2-)  (cytosol)
   Genes: ERR2230051.contigs.RAST.CDS.577
   Rhea 14212; KEGG R00502; MetaNetX MNXR100014

4. UDPglucose 4-Epimerase, EC 5.1.3.2
   UDPglucose <=> UDP-D-galactose(2-)  (cytosol)
   Genes: ERR2230051.contigs.RAST.CDS.1159 or ERR2230051.contigs.RAST.CDS.632
   KEGG R00291; MetaNetX MNXR105057

5. UDPglucose-Hexose-1-Phosphate Uridylyltransferase, EC 2.7.7.12
   D-galactopyranose 1-phosphate + UDPglucose <=> D-Glucose 1-phosphate + UDP-D-galactose(2-)  (cytosol)
   KEGG R00955; MetaNetX MNXR105090

6. UTP-Glucose-1-Phosphate Uridylyltransferase, EC 2.7.7.9
   D-Glucose 1-phosphate + H+ + UTP <=> Diphosphate + UDPglucose  (cytosol)
   Genes: ERR2230051.contigs.RAST.CDS.360
   MetaNetX MNXR69105

7. Tagatose-bisphosphate aldolase, EC 4.1.2.40
   D-Tagatose 1,6-biphosphate <=> Dihydroxyacetone phosphate + Glyceraldehyde 3-phosphate  (cytosol)
   MetaNetX MNXR51075

Genes: ERR2230051.contigs.RAST.CDS.576, ERR2230051.contigs.RAST.CDS.577, ERR2230051.contigs.RAST.CDS.360, ERR2230051.contigs.RAST.CDS.1402, ERR2230051.contigs.RAST.CDS.78, ERR2230051.contigs.RAST.CDS.1232, ERR2230051.contigs.RAST.CDS.552, ERR2230051.contigs.RAST.CDS.670, ERR2230051.contigs.RAST.CDS.607, ERR2230051.contigs.RAST.CDS.1124, ERR2230051.contigs.RAST.CDS.1159, ERR2230051.contigs.RAST.CDS.632